1263758.3 (emmamglass/Bacterial_Pathogens_GENRE_Database), a genome-scale metabolic model of Mycoplasmoides pneumoniae 51494: subsystems with one or two reactions
The model file names no subsystems; reactions are grouped by the subsystem or pathway that their identifiers have in BiGG, VMH, KEGG or MetaCyc, so a group may be only a fragment of its pathway.
Gene identifiers with a prefix, such as tta:Theth_0375, appear to be sequence matches in KEGG and can belong to other species.

Terpenoid backbone biosynthesis
1. 2-C-methyl-D-erythritol 2,4-cyclodiphosphate synthase, EC 4.6.1.12
   CMP + 2-C-methyl-D-erythritol2-4-cyclodiphosphate -> 2-phospho-4--cytidine5-diphospho-2-C-methyl-D-erythritol  (cytosol)
   Genes: tta:Theth_0375

Vitamin B6 metabolism
1. pyridoxine 5'-phosphate synthase, EC 2.6.99.2
   3-Amino-2-oxopropyl phosphate + 1-deoxy-D-xylulose5-phosphate -> Pyridoxine phosphate + 2 H2O + Phosphate + H+  (cytosol)
   Genes: tmai:FVE67_08010
2. Atp:Pyridoxine 5'-Phosphotransferase, EC 2.7.1.-, 2.7.1.35
   Pyridoxol + ATP <-> ADP + H+ + Pyridoxine phosphate  (cytosol)

pyruvate fermentation to acetate and lactate I
1. Pyruvate Dehydrogenase, EC 1.2.1.-, 1.2.1.M10, 1.2.4.1
   CoA + NAD + Pyruvate <-> Acetyl-CoA + NADH + CO2  (cytosol)
   Genes: mpn:MPN392 or mpn:MPN391 or mpn:MPN390 or mpn:MPN393

Nitrogen metabolism
1. ATP:carbamate phosphotransferase, EC 2.7.2.2
   Carbamate + ATP <-> ADP + Carbamoylphosphate  (cytosol)
   Genes: haxi:HAALTHF_04080n or mpn:MPN307
2. Nitrous-Oxide:Ferricytochrome-C Oxidoreductase, EC 1.7.2.5
   2 NO + AH2 <-> Nitrous oxide + H2O + A  (cytosol)
   Genes: nfn:NFRAN_0546

Alanine, aspartate and glutamate metabolism
1. GLUN, EC 3.5.1.2, 3.5.1.38, 6.3.5.4
   H2O + L-Glutamine -> NH3 + L-Glutamate  (cytosol)
   Genes: haxi:HAALTHF_04080n
2. L-aspartate:L-glutamine amido-ligase (AMP-forming), EC 6.3.5.4
   H2O + ATP + L-Aspartate + L-Glutamine -> PPi + AMP + L-Glutamate + 2 H+ + L-Asparagine  (cytosol)

Pantothenate and CoA biosynthesis
1. CoA:apo-[acyl-carrier-protein] pantetheinephosphotransferase, EC 2.7.8.-, 2.7.8.7
   apo-ACP + CoA <-> Adenosine 3-5-bisphosphate + ACP  (cytosol)
   Genes: mpn:MPN298

Biosynthesis of ansamycins
1. 1-deoxy-1-imino-D-erythrose 4-phosphate synthase, EC 2.2.1.1
   ribose-5-phosphate + Aminofructose 6-phosphate <-> Iminoerythrose 4-phosphate + Sedoheptulose7-phosphate  (cytosol)
   Genes: mpn:MPN082

Carbon fixation in photosynthetic organisms
1. Transketolase, Putative, EC 2.2.1.1
   D-fructose-6-phosphate + Glyceraldehyde3-phosphate <-> D-Erythrose4-phosphate + D-Xylulose5-phosphate  (cytosol)
   Genes: mpn:MPN082
2. Sedoheptulose 1,7-Bisphosphate D-Glyceraldehyde-3-Phosphate-Lyase, EC 4.1.2.-, 4.1.2.13
   Glycerone-phosphate + D-Erythrose4-phosphate <-> Sedoheptulose 1,7-bisphosphate  (cytosol)
   Genes: mpn:MPN025

Phenylalanine, tyrosine and tryptophan biosynthesis
1. L-arogenate:2-oxoglutarate aminotransferase, EC 2.6.1.57, 2.6.1.78
   Oxaloacetate + Pretyrosine <-> Prephenate + L-Aspartate  (cytosol)
   Genes: mdv:C5Q96_00430
2. ANPRT, EC 2.4.2.18
   Anthranilate + PRPP -> N-5-phosphoribosyl-anthranilate + PPi + H+  (cytosol)
   Genes: daa:AKL17_1428

Ascorbate and aldarate metabolism
1. rxn07486, EC 2.7.1.69
   L-Ascorbate + Protein N-pros-phosphohistidine <-> L-Ascorbate 6-phosphate + Protein histidine  (cytosol)
   Genes: mpn:MPN494 or mpn:MPN496 or mpn:MPN495

Sulfur metabolism
1. 3'-Phospho-5'-Adenylyl Sulfate 3'-Phosphohydrolase, EC 3.1.3.7
   H2O + 3-phosphoadenylylsulfate -> Phosphate + APS  (cytosol)
   Genes: mpn:MPN549 or mpn:MPN140

Taurine and hypotaurine metabolism
1. Acetyl-Coa:Phosphate Acetyltransferase, EC 2.3.1.8
   Phosphate + Acetyl-CoA <-> Acetylphosphate + CoA  (cytosol)
   Genes: mpj:MPNE_0501
2. Acetate Kinase (Ec:2.7.2.1), EC 2.7.2.15
   Acetate + ATP <-> ADP + Acetylphosphate  (cytosol)
   Genes: mpn:MPN533

Citrate cycle (TCA cycle)
1. Complex_II, EC 1.3.5.1
   Succinate + Q <-> Fumarate + QH2  (cytosol)
   Genes: lpl:lp_3491

Sphingolipid metabolism
1. Acylneuraminyl hydrolase, EC 3.2.1.18
   Cerebroside + 5-acetamido-3,5-dideoxy-D-glycero-beta-D-galacto-non-2-ulopyranosonate <-> GM4 + H2O  (cytosol)
   Genes: bbp:BBPR_1793

molybdenum cofactor biosynthesis
1. Adenylyl-Molybdopterin:Molybdate Molybdate Transferase (Amp-Forming), EC 2.10.1.1
   Molybdate + 5'-O-{[({[(5aR,8R,9aR)-2-amino-4-oxo-6-sulfanyl-7-sulfido-3,5,5a,8,9a,10-hexahydro-4H-pyrano[3,2-g]pteridin-8-yl]methoxy}phosphinato)oxy]phosphinato}adenosine + H+ <-> Mo-molybdopterin + H2O + AMP  (cytosol)
   Genes: aai:AARI_04680 or iva:Isova_2221

Glyoxylate and dicarboxylate metabolism
1. Aminomethyltransferase, EC 1.4.4.2, 1.8.1.4, 2.1.2.10
   NAD + Glycine + Tetrahydrofolate <-> NADH + CO2 + NH3 + 5-10-Methylenetetrahydrofolate  (cytosol)
   Genes: mpn:MPN390

superpathway of cytosolic glycolysis (plants), pyruvate dehydrogenase and TCA cycle
1. 2-Oxoglutarate dehydrogenase complex, EC 1.2.1.M9, 1.2.4.2, 1.8.1.4
   NAD + CoA + 2-Oxoglutarate <-> Succinyl-CoA + NADH + CO2  (cytosol)
   Genes: mpn:MPN390

Lipoic acid metabolism
1. ATP:lipoate adenylyltransferase, EC 2.7.7.63
   (R)-Lipoic acid + ATP -> PPi + Lipoyl-AMP  (cytosol)
   Genes: mpn:MPN389
2. rxn07585, EC 2.7.7.63
   Lipoyl-AMP + Apoprotein <-> Protein N6-(lipoyl)lysine + AMP + 2 H+  (cytosol)
   Genes: mpn:MPN389

glycerol degradation V
1. Phosphoenolpyruvate:glycerone phosphotransferase, EC 2.7.1.121
   Glycerone + Phosphoenolpyruvate -> Glycerone-phosphate + Pyruvate  (cytosol)
   Genes: amy:ADJ76_02425

Fatty Acid Degradation
1. Probable Enoyl-Coa Hydratase/Isomerase, EC 4.2.1.-, 4.2.1.17, 4.2.1.55
   Crotonyl-CoA + H2O <-> (S)-3-Hydroxybutyryl-CoA  (cytosol)
   Genes: dex:HWD60_13890
2. primary_alcohol:NAD+ oxidoreductase, EC 1.1.1.1, 1.1.1.71
   1-Alcohol + NAD <-> RCHO + NADH + H+  (cytosol)
   Genes: phb:HYN04_09505

beta-Alanine metabolism
1. 3-Hydroxypropionyl-CoA hydro-lyase, EC 4.2.1.116, 4.2.1.17
   3-Hydroxypropanoyl-CoA <-> Acrylyl-CoA + H2O  (cytosol)
   Genes: dex:HWD60_13890

unsaturated, even numbered fatty acid beta-oxidation
1. Atech2, EC 4.2.1.119, 4.2.1.17, 4.2.1.55
   3-Hydroxybutanoyl-CoA <-> H2O + Crotonyl-CoA  (cytosol)
   Genes: dex:HWD60_13890

Lysine biosynthesis
1. UDP-N-acetylmuramoyl-L-alanyl-D-glutamyl-meso-2,6-diaminopimeloyl-D-alanyl-D-alanine synthetase, EC 6.3.2.10, 6.3.2.15
   Ala-Ala + UDP-N-acetylmuramoyl-L-alanyl-D-gamma-glutamyl-meso-2-6-diaminopimelate + ATP <-> UDP-N-acetylmuramoyl-L-alanyl-D-glutamyl-6-carboxy-L-lysyl-D-alanyl- D-alanine + ADP + Phosphate + H+  (cytosol)
   Genes: thu:AC731_011185

Peptidoglycan biosynthesis
1. Udp-N-Acetylmuramoyl-L-Alanyl-D-Glutamyl-L-Lysine:Alanyl-D-Alanine Ligase (Adp-Forming), EC 6.3.2.10
   UDP-N-acetylmuramoyl-L-alanyl-D-glutamyl-L-lysine + ATP + Ala-Ala <-> UDP-N-acetylmuramoyl-L-alanyl-D-glutamyl-L-lysyl-D-alanyl-D-alanine + ADP + Phosphate + H+  (cytosol)
   Genes: thu:AC731_011185

Metabolism of xenobiotics by cytochrome P450
1. Trichloroethanol:NAD+ oxidoreductase, EC 1.1.1.1
   Chloral hydrate + NADH + H+ <-> Trichloroethanol + H2O + NAD  (cytosol)
   Genes: phb:HYN04_09505

Naphthalene degradation
1. Alcohol:Nad+ Oxidoreductase, EC 1.1.1.1
   (2-Naphthyl)methanol + NAD <-> 2-Naphthaldehyde + NADH + H+  (cytosol)
   Genes: phb:HYN04_09505
2. 1-Hydroxymethylnaphthalene:Nad+ Oxidoreductase, EC 1.1.1.1
   1-Naphthalenemethanol + NAD <-> 1-Naphthaldehyde + NADH + H+  (cytosol)
   Genes: phb:HYN04_09505

Tyrosine metabolism
1. 3,4-Dihydroxyphenylglycolaldehyde Reductase, EC 1.1.1.1
   3,4-Dihydroxymandelaldehyde + NADH + H+ <-> 3,4-Dihydroxyphenylethyleneglycol + NAD  (cytosol)
   Genes: phb:HYN04_09505

Retinol metabolism
1. Retinol Dehydrogenase, EC 1.1.1.1, 1.1.1.105
   Retinol + NAD <-> Retinal + NADH + H+  (cytosol)
   Genes: phb:HYN04_09505

Styrene degradation
1. Acrylamidase, EC 3.5.1.4
   Acrylamide + H2O -> Acrylate + NH3  (cytosol)
   Genes: lagg:B0E33_10030

Tryptophan metabolism
1. Indole Acetamide Hydrolase, EC 3.5.1.4
   Indole-3-acetamide + H2O -> Indoleacetate + NH3  (cytosol)
   Genes: lagg:B0E33_10030

Aminobenzoate degradation
1. Acylamide aminohydrolase, EC 3.5.1.4
   Benzamide + H2O -> Benzoate + NH3  (cytosol)
   Genes: lagg:B0E33_10030

N-Glycan biosynthesis
1. GDPmannose:dolichyl-phosphate O-beta-D-mannosyltransferase, EC 2.4.1.83
   GDP-mannose + Dolichyl phosphate + H+ <-> Dolichyl phosphate D-mannose + GDP  (cytosol)
   Genes: nir:NSED_09940

hydrogen production I
1. bifurcating [FeFe] hydrogenase, EC 1.12.1.4
   2 H2 + 2 Oxidized-ferredoxins + NAD <-> 2 Reduced-ferredoxins + NADH + 3 H+  (cytosol)

yersiniabactin biosynthesis
1. yersiniabactin synthase
   (salicyl)adenylate + Malonyl-CoA + NADPH + 3 S-Adenosyl-L-methionine + 8 H+ + 3 L-Cysteine -> Yersiniabactin + 8 H2O + NADP + CoA + AMP + 3 S-Adenosyl-homocysteine  (cytosol)
2. rxn44229_c
   6 NADPH + 3 S-Adenosyl-L-methionine + 3 H+ + Malonyl-CoA + 3 L-Cysteine + (salicyl)adenylate <-> 8 H2O + 6 NADP + CoA + AMP + Yersiniabactin  (cytosol)

phosphatidylcholine biosynthesis VI
1. rxn40612_c, EC 2.7.8.24
   CDP-DAG + Choline <-> CMP + H+  (cytosol)
2. Phosphatidylcholine Synthase, EC 2.7.8.24
   Choline + CDP-DAG <-> CMP + H+ + Lecithin  (cytosol)

nitrite-dependent anaerobic methane oxidation
1. R09996
   2 NO <-> O2 + N2  (cytosol)

superpathway of coenzyme A biosynthesis III (mammals)
1. type III pantothenate kinase, EC 2.7.1.33
   ADP + H+ -> PAN + ATP  (cytosol)

Folate biosynthesis
1. Tetrahydrofolyl-[Glu](n):L-glutamate gamma-ligase (ADP-forming), EC 6.3.2.17
   ATP + L-Glutamate <-> ADP + Phosphate + THF-L-glutamate  (cytosol)
2. Tetrahydropteroyl-Poly-Gamma-Glutamate Gamma-Glutamylhydrolase, EC 3.4.19.9
   THF-L-glutamate <-> Poly-L-glutamate + Tetrahydrofolate  (cytosol)

L-asparagine biosynthesis II
1. Asparagine Synthetase, EC 6.3.1.1, 6.3.5.4
   ATP + NH3 + L-Aspartate -> PPi + AMP + 2 H+ + L-Asparagine  (cytosol)

Inositol phosphate metabolism
1. CDPdiacylglycerol:myo-inositol 3-phosphatidyltransferase, EC 2.7.8.11
   L-Inositol + CDP-diacylglycerol <-> 1-Phosphatidyl-myo-inositol + CMP + H+  (cytosol)
2. ATP:myo-inositol 1-phosphotransferase, EC 2.7.1.64
   L-Inositol + ATP <-> ADP + H+ + Inositol 1-phosphate  (cytosol)

Cyanoamino acid metabolism
1. 3-CYANOALANINE-HYDRATASE-RXN, EC 4.2.1.65
   L-Asparagine <-> L-3-Cyanoalanine + H2O  (cytosol)
2. Beta-Cyano-L-Alanine Synthase, EC 4.4.1.9
   L-Cysteine + HCN <-> H+ + H2S + L-3-Cyanoalanine  (cytosol)

4-aminophenol degradation
1. benzene-1,4-diol synthase, EC 3.5.4.-
   H2O + H+ + p-Aminophenol <-> NH3 + Quinol  (cytosol)

nitrogen fixation I (ferredoxin)
1. NITROGENASE-RXN, EC 1.18.6.1
   16 H2O + 16 ATP + N2 + 8 Reduced-ferredoxins <-> 16 ADP + 16 Phosphate + 2 NH3 + 6 H+ + H2 + 8 Oxidized-ferredoxins  (cytosol)

archaetidylserine and archaetidylethanolamine biosynthesis
1. rxn45744_c
   16 Oxidized-ferredoxins + (2S)-2,3-bis{[(3R,7R,11R)-3,7,11,15-tetramethylhexadecyl]oxy}propyl phosphate <-> 16 H+ + 2,3-Bis-O-(geranylgeranyl)glycerol 1-phosphate + 16 Reduced-ferredoxins  (cytosol)
2. rxn46348_c, EC 1.3.1.101
   8 NAD(P)+ + (2S)-2,3-bis{[(3R,7R,11R)-3,7,11,15-tetramethylhexadecyl]oxy}propyl phosphate <-> 8 H+ + 2,3-Bis-O-(geranylgeranyl)glycerol 1-phosphate + 8 NADH-P-OR-NOP  (cytosol)

lovastatin biosynthesis
1. Acyl-Coa:Malonyl-Coa C-Acyltransferase (Decarboxylating, Oxoacyl- And Enoyl-Reducing, Thioester-Hydrolysing), EC 2.3.1.161
   11 NADPH + S-Adenosyl-L-methionine + Acetyl-CoA + 18 H+ + 8 Malonyl-CoA -> Dihydromonacolin L + 6 H2O + 11 NADP + 9 CoA + 8 CO2 + S-Adenosyl-homocysteine  (cytosol)

superpathway of L-aspartate and L-asparagine biosynthesis
1. L-Aspartase, EC 3.5.1.38, 4.3.1.1
   L-Aspartate <-> NH3 + Fumarate  (cytosol)

nitrogen fixation II (flavodoxin)
1. Reduced Flavodoxin:Dinitrogen Oxidoreductase (Atp-Hydrolysing), EC 1.19.6.1
   6 Reduced-flavodoxins + H2O + ATP + 7 H+ + N2 <-> 6 Oxidized-flavodoxins + ADP + Phosphate + 2 NH3  (cytosol)

L-phenylalanine degradation III
1. rxn48224_c
   L-Alanine -> Pyruvate + L-Phenylalanine  (cytosol)

adenine salvage
1. Adenine Deaminase, EC 3.5.4.2
   H2O + H+ + Adenine <-> NH3 + HYXN  (cytosol)

iron reduction and absorption
1. RXN-9458.ce
   2 Fe2+ [extracellular] <-> 2 Fe2+ [cytosol]

superpathway of histidine, purine, and pyrimidine biosynthesis
1. rxn46468_c, EC 2.1.3.2
   Phosphate + H+ -> L-Aspartate + Carbamoylphosphate  (cytosol)

Valine, leucine and isoleucine biosynthesis
1. Valine--Pyruvate Aminotransferase, EC 2.6.1.66
   Pyruvate + L-Valine <-> L-Alanine + 3-Methyl-2-oxobutanoate  (cytosol)

L-tyrosine degradation III
1. rxn45449_c
   L-Alanine -> Pyruvate + L-Tyrosine  (cytosol)

trichloroethene degradation
1. rxn44874_c
   Trichloroacetate + 2 NADPH + O2 <-> Oxalate + 2 NADP + 2 H+ + 3 Cl-  (cytosol)

oxalate degradation I
1. rxn45616_c, EC 1.2.7.10
   Oxalate + 2 Oxidized-ferredoxins <-> 2 CO2 + 2 Reduced-ferredoxins  (cytosol)

6'-dechloromelleolide F biosynthesis
1. rxn43925_c
   Acetyl-CoA + 3 H+ + 3 Malonyl-CoA + ACP <-> H2O + 4 CoA + 3 CO2  (cytosol)